A KEGG organism pathway
Organism: Dokdonia sp. Dokd-P16 (Prokaryotes > Bacteria > Bacteroidota > Dokdonia)
Projected from a reference pathway through KEGG orthologs, so not all of it need apply to this organism.

Reaction sequence 1
Step 1: L-Glutamate => L-Glutamyl-tRNA(Glu). tRNA(Glu) + L-Glutamate + ATP <=> L-Glutamyl-tRNA(Glu) + Diphosphate + AMP (R05578, EC 6.1.1.17). Catalysed by glutamyl-tRNA synthetase: DCS32_06125.
Step 2: L-Glutamyl-tRNA(Glu) => (S)-4-Amino-5-oxopentanoate. L-Glutamyl-tRNA(Glu) + NADPH + H+ <=> (S)-4-Amino-5-oxopentanoate + tRNA(Glu) + NADP+ (R04109, EC 1.2.1.70). Catalysed by glutamyl-tRNA reductase: hemA (DCS32_06755).
Step 3: (S)-4-Amino-5-oxopentanoate => 5-Aminolevulinate. 5-Aminolevulinate <=> (S)-4-Amino-5-oxopentanoate (R02272, EC 5.4.3.8). Catalysed by glutamate-1-semialdehyde 2,1-aminomutase: hemL (DCS32_03850).
Step 4: 5-Aminolevulinate => Porphobilinogen. 2 5-Aminolevulinate <=> Porphobilinogen + 2 H2O (R00036, EC 4.2.1.24). Catalysed by porphobilinogen synthase: DCS32_06710.
Step 5: Porphobilinogen => Hydroxymethylbilane. 4 Porphobilinogen + H2O <=> Hydroxymethylbilane + 4 Ammonia (R00084, EC 2.5.1.61). Catalysed by hydroxymethylbilane synthase: DCS32_06750.
Step 6: Hydroxymethylbilane => Uroporphyrinogen III. Hydroxymethylbilane <=> Uroporphyrinogen III + H2O (R03165, EC 4.2.1.75). Catalysed by uroporphyrinogen-III synthase: DCS32_04640, DCS32_06745.
Step 7: Uroporphyrinogen III => Coproporphyrinogen III. Uroporphyrinogen III <=> Coproporphyrinogen III + 4 CO2 (R03197, EC 4.1.1.37). Catalysed by uroporphyrinogen decarboxylase: hemE (DCS32_06740).
Step 8: Coproporphyrinogen III => Protoporphyrinogen IX. Coproporphyrinogen III + Oxygen <=> Protoporphyrinogen IX + 2 CO2 + 2 H2O (R03220, EC 1.3.3.3). Catalysed by coproporphyrinogen III oxidase: DCS32_06720. Alternatively: Coproporphyrinogen III + 2 S-Adenosyl-L-methionine <=> Protoporphyrinogen IX + 2 CO2 + 2 L-Methionine + 2 5'-Deoxyadenosine (R06895, EC 1.3.98.3). Catalysed by oxygen-independent coproporphyrinogen III oxidase: hemN (DCS32_15745).
Step 9: Protoporphyrinogen IX => Protoporphyrin. Protoporphyrinogen IX + 3 Acceptor <=> Protoporphyrin + 3 Reduced acceptor (R12605, EC 1.3.99.-). Catalysed by protoporphyrinogen IX oxidase: DCS32_06785.
Step 10: Protoporphyrin => Heme. Protoporphyrin + Fe2+ <=> Heme + 2 H+ (R00310, EC 4.98.1.1). Catalysed by protoporphyrin/coproporphyrin ferrochelatase: DCS32_06765.

Reaction sequence 2
Step 1: L-Tryptophan => L-Formylkynurenine. L-Tryptophan + Oxygen <=> L-Formylkynurenine (R00678, EC 1.13.11.11). Catalysed by tryptophan 2,3-dioxygenase: DCS32_07625.
Step 2: L-Formylkynurenine => L-Kynurenine. L-Formylkynurenine + H2O <=> Formate + L-Kynurenine (R01959, EC 3.5.1.9). Catalysed by arylformamidase: DCS32_08935.
Step 3: L-Kynurenine => 3-Hydroxy-L-kynurenine. L-Kynurenine + Oxygen + NADPH + H+ <=> 3-Hydroxy-L-kynurenine + NADP+ + H2O (R01960, EC 1.14.13.9). Catalysed by kynurenine 3-monooxygenase: DCS32_02240.
Step 4: 3-Hydroxy-L-kynurenine => 3-Hydroxyanthranilate. 3-Hydroxy-L-kynurenine + H2O <=> 3-Hydroxyanthranilate + L-Alanine (R02668, EC 3.7.1.3). Catalysed by kynureninase: kynU (DCS32_02230).
Step 5: 3-Hydroxyanthranilate => 2-Amino-3-carboxymuconate semialdehyde. 3-Hydroxyanthranilate + Oxygen <=> 2-Amino-3-carboxymuconate semialdehyde (R02665, EC 1.13.11.6). Catalysed by 3-hydroxyanthranilate 3,4-dioxygenase: DCS32_05615.
Step 6: 2-Amino-3-carboxymuconate semialdehyde => Quinolinate. Quinolinate + H2O <=> 2-Amino-3-carboxymuconate semialdehyde (R04293). Non-enzymatic.
Step 7: Quinolinate => Nicotinate D-ribonucleotide. Nicotinate D-ribonucleotide + Diphosphate + CO2 <=> Quinolinate + 5-Phospho-alpha-D-ribose 1-diphosphate (R03348, EC 2.4.2.19). Catalysed by nicotinate-nucleotide pyrophosphorylase (carboxylating): nadC (DCS32_14330).
Step 8: Nicotinate D-ribonucleotide => Deamino-NAD+. ATP + Nicotinate D-ribonucleotide <=> Diphosphate + Deamino-NAD+ (R03005, EC 2.7.7.18). Catalysed by nicotinate-nucleotide adenylyltransferase: DCS32_05775.
Step 9: Deamino-NAD+ => NAD+. ATP + Deamino-NAD+ + Ammonia <=> AMP + Diphosphate + NAD+ (R00189, EC 6.3.1.5). Catalysed by NAD+ synthase: nadE (DCS32_02460).

Reaction sequence 3
Step 1: UMP <=> UDP. ATP + UMP <=> ADP + UDP (R00158, EC 2.7.4.22). Catalysed by uridylate kinase: DCS32_08580.
Step 2: UDP <=> UTP. ATP + UDP <=> ADP + UTP (R00156, EC 2.7.4.6). Catalysed by nucleoside-diphosphate kinase: DCS32_01300.
Step 3: UTP => CTP. ATP + UTP + Ammonia <=> ADP + Orthophosphate + CTP (R00571, EC 6.3.4.2). Catalysed by CTP synthase: DCS32_12570. Alternatively: ATP + UTP + L-Glutamine + H2O <=> ADP + Orthophosphate + CTP + L-Glutamate (R00573, EC 6.3.4.2). Catalysed by CTP synthase: DCS32_12570.
Step 4: CTP <=> CDP. ATP + CDP <=> ADP + CTP (R00570, EC 2.7.4.6). Catalysed by nucleoside-diphosphate kinase: DCS32_01300.

Reaction sequence 4
Step 1: L-Valine <=> 3-Methyl-2-oxobutanoic acid. L-Valine + 2-Oxoglutarate <=> 3-Methyl-2-oxobutanoic acid + L-Glutamate (R01214, EC 2.6.1.42). Catalysed by branched-chain amino acid aminotransferase: DCS32_08445, DCS32_10705.
Step 2: 3-Methyl-2-oxobutanoic acid => 2-Dehydropantoate. 5,10-Methylenetetrahydrofolate + 3-Methyl-2-oxobutanoic acid + H2O <=> Tetrahydrofolate + 2-Dehydropantoate (R01226, EC 2.1.2.11). Catalysed by 3-methyl-2-oxobutanoate hydroxymethyltransferase: panB (DCS32_00780).
Step 3: 2-Dehydropantoate => (R)-Pantoate. (R)-Pantoate + NADP+ <=> 2-Dehydropantoate + NADPH + H+ (R02472, EC 1.1.1.169). Catalysed by 2-dehydropantoate 2-reductase: DCS32_05215.
Step 4: New starting compound: L-Aspartate => beta-Alanine. L-Aspartate <=> beta-Alanine + CO2 (R00489, EC 4.1.1.11). Catalysed by aspartate 1-decarboxylase: DCS32_07335.
Step 5: (R)-Pantoate + beta-Alanine => Pantothenate. ATP + (R)-Pantoate + beta-Alanine <=> AMP + Diphosphate + Pantothenate (R02473, EC 6.3.2.1). Catalysed by pantoate--beta-alanine ligase: DCS32_07340.

Reaction sequence 5
Step 1: Pantothenate => D-4'-Phosphopantothenate. ATP + Pantothenate <=> ADP + D-4'-Phosphopantothenate (R03018, EC 2.7.1.33). Catalysed by type III pantothenate kinase: DCS32_08945.
Step 2: D-4'-Phosphopantothenate => (R)-4'-Phosphopantothenoyl-L-cysteine. CTP + D-4'-Phosphopantothenate + L-Cysteine <=> CMP + Diphosphate + (R)-4'-Phosphopantothenoyl-L-cysteine (R04231, EC 6.3.2.5). Catalysed by phosphopantothenoylcysteine decarboxylase / phosphopantothenate---cysteine ligase: coaBC (DCS32_09965).
Step 3: (R)-4'-Phosphopantothenoyl-L-cysteine => Pantetheine 4'-phosphate. (R)-4'-Phosphopantothenoyl-L-cysteine <=> Pantetheine 4'-phosphate + CO2 (R03269, EC 4.1.1.36). Catalysed by phosphopantothenoylcysteine decarboxylase / phosphopantothenate---cysteine ligase: coaBC.
Step 4: Pantetheine 4'-phosphate => Dephospho-CoA. ATP + Pantetheine 4'-phosphate <=> Diphosphate + Dephospho-CoA (R03035, EC 2.7.7.3). Catalysed by pantetheine-phosphate adenylyltransferase: DCS32_01970.
Step 5: Dephospho-CoA => CoA. ATP + Dephospho-CoA <=> ADP + CoA (R00130, EC 2.7.1.24). Catalysed by dephospho-CoA kinase: DCS32_09995.

Reaction sequence 6
Step 1: Pimeloyl-[acyl-carrier protein] => 8-Amino-7-oxononanoate. Pimeloyl-[acyl-carrier protein] + L-Alanine <=> 8-Amino-7-oxononanoate + Acyl-carrier protein + CO2 (R10124, EC 2.3.1.47). Catalysed by 8-amino-7-oxononanoate synthase: DCS32_07390.
Step 2: New starting compound: Pimeloyl-CoA => 8-Amino-7-oxononanoate. Pimeloyl-CoA + L-Alanine <=> 8-Amino-7-oxononanoate + CoA + CO2 (R03210, EC 2.3.1.47). Catalysed by 8-amino-7-oxononanoate synthase: DCS32_07390.
Step 3: 8-Amino-7-oxononanoate => 7,8-Diaminononanoate. S-Adenosyl-L-methionine + 8-Amino-7-oxononanoate <=> S-Adenosyl-4-methylthio-2-oxobutanoate + 7,8-Diaminononanoate (R03231, EC 2.6.1.62). Catalysed by adenosylmethionine---8-amino-7-oxononanoate aminotransferase: bioA (DCS32_07405).
Step 4: 7,8-Diaminononanoate => Dethiobiotin. ATP + 7,8-Diaminononanoate + CO2 <=> ADP + Orthophosphate + Dethiobiotin (R03182, EC 6.3.3.3). Catalysed by dethiobiotin synthetase: bioD (DCS32_07400).
Step 5: Dethiobiotin => Biotin. Dethiobiotin + Sulfur donor + 2 S-Adenosyl-L-methionine + 2 e- + 2 H+ <=> Biotin + 2 L-Methionine + 2 5'-Deoxyadenosine (R01078, EC 2.8.1.6). Catalysed by biotin synthase: bioB (DCS32_07420).

Reaction sequence 7
Step 1: IMP => N6-(1,2-Dicarboxyethyl)-AMP. GTP + IMP + L-Aspartate <=> GDP + Orthophosphate + N6-(1,2-Dicarboxyethyl)-AMP (R01135, EC 6.3.4.4). Catalysed by adenylosuccinate synthase: DCS32_11475.
Step 2: N6-(1,2-Dicarboxyethyl)-AMP => AMP. N6-(1,2-Dicarboxyethyl)-AMP <=> Fumarate + AMP (R01083, EC 4.3.2.2). Catalysed by adenylosuccinate lyase: DCS32_14875.
Step 3: AMP => ADP. ATP + AMP <=> 2 ADP (R00127, EC 2.7.4.3). Catalysed by adenylate kinase: DCS32_09330.
Step 4: ADP => ATP. ATP + NDP <=> ADP + Nucleoside triphosphate (R00331, EC 2.7.4.6). Catalysed by nucleoside-diphosphate kinase: DCS32_01300.

Reaction sequence 8
Step 1: Octanoyl-[acp] => [Lipoyl-carrier protein E2]-N6-octanoyl-L-lysine. Octanoyl-[acp] + Lipoyl-carrier protein E2 <=> [Lipoyl-carrier protein E2]-N6-octanoyl-L-lysine + Acyl-carrier protein (R12427, EC 2.3.1.181). Catalysed by lipoyl(octanoyl) transferase: DCS32_03700.
Step 2: [Lipoyl-carrier protein E2]-N6-octanoyl-L-lysine => Enzyme N6-(dihydrolipoyl)lysine. [Lipoyl-carrier protein E2]-N6-octanoyl-L-lysine + [Fe-S] cluster scaffold protein carrying a [4Fe-4S]2+ cluster + 2 S-Adenosyl-L-methionine + 2 Reduced [2Fe-2S] ferredoxin + 8 H+ <=> Enzyme N6-(dihydrolipoyl)lysine + [Fe-S] cluster scaffold protein + 2 Hydrogen sulfide + 4 Fe2+ + 2 L-Methionine + 2 5'-Deoxyadenosine + 2 Oxidized [2Fe-2S] ferredoxin (R12423, EC 2.8.1.8). Catalysed by lipoyl synthase: lipA (DCS32_02970).
Step 3: From the substrate of step 1: Octanoyl-[acp] => [Glycine cleavage system H]-N6-octanoyl-L-lysine. Octanoyl-[acp] + Glycine cleavage system H <=> [Glycine cleavage system H]-N6-octanoyl-L-lysine + Acyl-carrier protein (R12428, EC 2.3.1.181). Catalysed by lipoyl(octanoyl) transferase: DCS32_03700.
Step 4: [Glycine cleavage system H]-N6-octanoyl-L-lysine => Dihydrolipoylprotein. [Glycine cleavage system H]-N6-octanoyl-L-lysine + [Fe-S] cluster scaffold protein carrying a [4Fe-4S]2+ cluster + 2 S-Adenosyl-L-methionine + 2 Reduced [2Fe-2S] ferredoxin + 8 H+ <=> Dihydrolipoylprotein + [Fe-S] cluster scaffold protein + 2 Hydrogen sulfide + 4 Fe2+ + 2 L-Methionine + 2 5'-Deoxyadenosine + 2 Oxidized [2Fe-2S] ferredoxin (R12424, EC 2.8.1.8). Catalysed by lipoyl synthase: lipA.

Reaction sequence 9 (genes listed for only part of it)
Step 1: GTP => 2,5-Diamino-6-(5-phospho-D-ribosylamino)pyrimidin-4(3H)-one. GTP + 4 H2O <=> Formate + 2,5-Diamino-6-(5-phospho-D-ribosylamino)pyrimidin-4(3H)-one + 2 Orthophosphate (R00425, EC 3.5.4.25). Catalysed by GTP cyclohydrolase II: DCS32_07455; 3,4-dihydroxy 2-butanone 4-phosphate synthase / GTP cyclohydrolase II: ribB (DCS32_11180).
Step 2: 2,5-Diamino-6-(5-phospho-D-ribosylamino)pyrimidin-4(3H)-one => 5-Amino-6-(5'-phosphoribosylamino)uracil. 2,5-Diamino-6-(5-phospho-D-ribosylamino)pyrimidin-4(3H)-one + H2O <=> 5-Amino-6-(5'-phosphoribosylamino)uracil + Ammonia (R03459, EC 3.5.4.26). Catalysed by diaminohydroxyphosphoribosylaminopyrimidine deaminase / 5-amino-6-(5-phosphoribosylamino)uracil reductase: ribD (DCS32_09900).
Step 3: 5-Amino-6-(5'-phosphoribosylamino)uracil => 5-Amino-6-(5'-phospho-D-ribitylamino)uracil. 5-Amino-6-(5'-phospho-D-ribitylamino)uracil + NADP+ <=> 5-Amino-6-(5'-phosphoribosylamino)uracil + NADPH + H+ (R03458, EC 1.1.1.193). Catalysed by diaminohydroxyphosphoribosylaminopyrimidine deaminase / 5-amino-6-(5-phosphoribosylamino)uracil reductase: ribD.
Step 4: 5-Amino-6-(5'-phospho-D-ribitylamino)uracil => 5-Amino-6-(1-D-ribitylamino)uracil. Reaction R07280. No gene is listed for this step.
Step 5: New starting compound: D-Ribulose 5-phosphate => L-3,4-Dihydroxybutan-2-one 4-phosphate. D-Ribulose 5-phosphate <=> L-3,4-Dihydroxybutan-2-one 4-phosphate + Formate (R07281, EC 4.1.99.12). Catalysed by 3,4-dihydroxy 2-butanone 4-phosphate synthase / GTP cyclohydrolase II: ribB.
Step 6: 5-Amino-6-(1-D-ribitylamino)uracil + L-3,4-Dihydroxybutan-2-one 4-phosphate => 6,7-Dimethyl-8-(D-ribityl)lumazine. 5-Amino-6-(1-D-ribitylamino)uracil + L-3,4-Dihydroxybutan-2-one 4-phosphate <=> 6,7-Dimethyl-8-(D-ribityl)lumazine + 2 H2O + Orthophosphate (R04457, EC 2.5.1.78). Catalysed by 6,7-dimethyl-8-ribityllumazine synthase: DCS32_09735.
Step 7: 6,7-Dimethyl-8-(D-ribityl)lumazine => Riboflavin. 2 6,7-Dimethyl-8-(D-ribityl)lumazine <=> Riboflavin + 5-Amino-6-(1-D-ribitylamino)uracil (R00066, EC 2.5.1.9). Catalysed by riboflavin synthase: DCS32_08710.
Step 8: Riboflavin => FMN. ATP + Riboflavin <=> ADP + FMN (R00549, EC 2.7.1.26). Catalysed by riboflavin kinase / FMN adenylyltransferase: DCS32_07025.
Step 9: FMN => FAD. ATP + FMN <=> Diphosphate + FAD (R00161, EC 2.7.7.2). Catalysed by riboflavin kinase / FMN adenylyltransferase: DCS32_07025.

Reaction sequence 10 (genes listed for only part of it)
Step 1: Malonyl-[acyl-carrier protein] => Malonyl-[acp] methyl ester. Reaction R09543. No gene is listed for this step.
Step 2: Malonyl-[acp] methyl ester => 3-Ketoglutaryl-[acp] methyl ester. Malonyl-[acp] methyl ester + Malonyl-[acyl-carrier protein] <=> 3-Ketoglutaryl-[acp] methyl ester + CO2 + Acyl-carrier protein (R10115, EC 2.3.1.179). Catalysed by 3-oxoacyl-[acyl-carrier-protein] synthase II: fabF (DCS32_06470), DCS32_07415, DCS32_14675.
Step 3: 3-Ketoglutaryl-[acp] methyl ester => 3-Hydroxyglutaryl-[acp] methyl ester. 3-Ketoglutaryl-[acp] methyl ester + NADPH + H+ <=> 3-Hydroxyglutaryl-[acp] methyl ester + NADP+ (R10116, EC 1.1.1.100). Catalysed by 3-oxoacyl-[acyl-carrier protein] reductase: DCS32_02255, DCS32_12440, DCS32_13560, fabG (DCS32_14555).
Step 4: 3-Hydroxyglutaryl-[acp] methyl ester => Enoylglutaryl-[acp] methyl ester. 3-Hydroxyglutaryl-[acp] methyl ester <=> Enoylglutaryl-[acp] methyl ester + H2O (R10117, EC 4.2.1.59). Catalysed by 3-hydroxyacyl-[acyl-carrier-protein] dehydratase: DCS32_14680.
Step 5: Enoylglutaryl-[acp] methyl ester => Glutaryl-[acp] methyl ester. Enoylglutaryl-[acp] methyl ester + NADPH + H+ <=> Glutaryl-[acp] methyl ester + NADP+ (R10118, EC 1.3.1.10). Catalysed by enoyl-[acyl-carrier protein] reductase I: DCS32_09980.
Step 6: Glutaryl-[acp] methyl ester => 3-Ketopimeloyl-[acp] methyl ester. Glutaryl-[acp] methyl ester + Malonyl-[acyl-carrier protein] <=> 3-Ketopimeloyl-[acp] methyl ester + CO2 + Acyl-carrier protein (R10119, EC 2.3.1.179). Catalysed by 3-oxoacyl-[acyl-carrier-protein] synthase II: fabF, DCS32_07415, DCS32_14675.
Step 7: 3-Ketopimeloyl-[acp] methyl ester => 3-Hydroxypimeloyl-[acp] methyl ester. 3-Ketopimeloyl-[acp] methyl ester + NADPH + H+ <=> 3-Hydroxypimeloyl-[acp] methyl ester + NADP+ (R10120, EC 1.1.1.100). Catalysed by 3-oxoacyl-[acyl-carrier protein] reductase: DCS32_02255, DCS32_12440, DCS32_13560, fabG.
Step 8: 3-Hydroxypimeloyl-[acp] methyl ester => Enoylpimeloyl-[acp] methyl ester. 3-Hydroxypimeloyl-[acp] methyl ester <=> Enoylpimeloyl-[acp] methyl ester + H2O (R10121, EC 4.2.1.59). Catalysed by 3-hydroxyacyl-[acyl-carrier-protein] dehydratase: DCS32_14680.
Step 9: Enoylpimeloyl-[acp] methyl ester => Pimeloyl-[acyl-carrier protein] methyl ester. Enoylpimeloyl-[acp] methyl ester + NADPH + H+ <=> Pimeloyl-[acyl-carrier protein] methyl ester + NADP+ (R10122, EC 1.3.1.10). Catalysed by enoyl-[acyl-carrier protein] reductase I: DCS32_09980.
Step 10: Pimeloyl-[acyl-carrier protein] methyl ester => Pimeloyl-[acyl-carrier protein]. Reaction R09725. No gene is listed for this step.

Reaction sequence 11 (genes listed for only part of it)
Step 1: GTP => Formamidopyrimidine nucleoside triphosphate. GTP + H2O <=> Formamidopyrimidine nucleoside triphosphate (R00428, EC 3.5.4.16). Catalysed by GTP cyclohydrolase IA: DCS32_10130, folE (DCS32_14090).
Step 2: Formamidopyrimidine nucleoside triphosphate => 2,5-Diaminopyrimidine nucleoside triphosphate. Formamidopyrimidine nucleoside triphosphate + H2O <=> 2,5-Diaminopyrimidine nucleoside triphosphate + Formate (R05046, EC 3.5.4.16). Catalysed by GTP cyclohydrolase IA: DCS32_10130, folE.
Step 3: 2,5-Diaminopyrimidine nucleoside triphosphate <=> 2,5-Diamino-6-(5'-triphosphoryl-3',4'-trihydroxy-2'-oxopentyl)-amino-4-oxopyrimidine (R05048, EC 3.5.4.16). Catalysed by GTP cyclohydrolase IA: DCS32_10130, folE.
Step 4: 2,5-Diamino-6-(5'-triphosphoryl-3',4'-trihydroxy-2'-oxopentyl)-amino-4-oxopyrimidine => 7,8-Dihydroneopterin 3'-triphosphate. 7,8-Dihydroneopterin 3'-triphosphate + H2O <=> 2,5-Diamino-6-(5'-triphosphoryl-3',4'-trihydroxy-2'-oxopentyl)-amino-4-oxopyrimidine (R04639, EC 3.5.4.16). Catalysed by GTP cyclohydrolase IA: DCS32_10130, folE.
Step 5: 7,8-Dihydroneopterin 3'-triphosphate => Dihydroneopterin phosphate. Reaction R04638. No gene is listed for this step.
Step 6: Dihydroneopterin phosphate => 7,8-Dihydroneopterin. Reaction R04621. No gene is listed for this step.
Alternative to steps 5-6: 7,8-Dihydroneopterin 3'-triphosphate => 7,8-Dihydroneopterin. 7,8-Dihydroneopterin 3'-triphosphate + 3 H2O <=> 7,8-Dihydroneopterin + 3 Orthophosphate (R04620, EC 3.1.3.1). Catalysed by alkaline phosphatase: DCS32_09240.
Step 7: 7,8-Dihydroneopterin => 6-(Hydroxymethyl)-7,8-dihydropterin. 7,8-Dihydroneopterin <=> Glycolaldehyde + 6-(Hydroxymethyl)-7,8-dihydropterin (R03504, EC 4.1.2.25). Catalysed by 7,8-dihydroneopterin aldolase/epimerase/oxygenase: folB (DCS32_06165).
Step 8: 6-(Hydroxymethyl)-7,8-dihydropterin => 6-Hydroxymethyl-7,8-dihydropterin diphosphate. Reaction R03503. No gene is listed for this step.
Step 9: From the product of step 7: 6-(Hydroxymethyl)-7,8-dihydropterin => Dihydropteroate. 6-(Hydroxymethyl)-7,8-dihydropterin + 4-Aminobenzoate <=> Dihydropteroate + H2O (R03066, EC 2.5.1.15). Catalysed by dihydropteroate synthase: folP (DCS32_01340).
Step 10: From the product of step 8: 6-Hydroxymethyl-7,8-dihydropterin diphosphate => Dihydropteroate. 6-Hydroxymethyl-7,8-dihydropterin diphosphate + 4-Aminobenzoate <=> Diphosphate + Dihydropteroate (R03067, EC 2.5.1.15). Catalysed by dihydropteroate synthase: folP.
Step 11: Dihydropteroate => Dihydrofolate. ATP + Dihydropteroate + L-Glutamate <=> ADP + Orthophosphate + Dihydrofolate (R02237, EC 6.3.2.12, 6.3.2.17). Catalysed by dihydrofolate synthase / folylpolyglutamate synthase: DCS32_09080.
Step 12: Dihydrofolate <=> Tetrahydrofolate. Tetrahydrofolate + NAD+ <=> Dihydrofolate + NADH + H+ (R00936, EC 1.5.1.3). Catalysed by dihydrofolate reductase: DCS32_08090. Alternatively: Tetrahydrofolate + NADP+ <=> Dihydrofolate + NADPH + H+ (R00939, EC 1.5.1.3). Catalysed by dihydrofolate reductase: DCS32_08090.

Reaction sequence 12 (genes listed for only part of it)
Step 1: Chorismate <=> Isochorismate. Reaction R01717. No gene is listed for this step.
Step 2: Isochorismate => 2-Succinyl-5-enolpyruvyl-6-hydroxy-3-cyclohexene-1-carboxylate. Isochorismate + 2-Oxoglutarate <=> 2-Succinyl-5-enolpyruvyl-6-hydroxy-3-cyclohexene-1-carboxylate + CO2 (R08165, EC 2.2.1.9). Catalysed by 2-succinyl-5-enolpyruvyl-6-hydroxy-3-cyclohexene-1-carboxylate synthase: menD (DCS32_00965).
Step 3: 2-Succinyl-5-enolpyruvyl-6-hydroxy-3-cyclohexene-1-carboxylate => (1R,6R)-6-Hydroxy-2-succinylcyclohexa-2,4-diene-1-carboxylate. Reaction R08166. No gene is listed for this step.
Step 4: (1R,6R)-6-Hydroxy-2-succinylcyclohexa-2,4-diene-1-carboxylate => 2-Succinylbenzoate. 2-Succinylbenzoate + H2O <=> (1R,6R)-6-Hydroxy-2-succinylcyclohexa-2,4-diene-1-carboxylate (R04031, EC 4.2.1.113). Catalysed by o-succinylbenzoate synthase: menC (DCS32_10715).
Step 5: 2-Succinylbenzoate => 2-Succinylbenzoyl-CoA. ATP + 2-Succinylbenzoate + CoA <=> AMP + Diphosphate + 2-Succinylbenzoyl-CoA (R04030, EC 6.2.1.26). Catalysed by o-succinylbenzoate---CoA ligase: DCS32_10725.
Step 6: 2-Succinylbenzoyl-CoA => 1,4-Dihydroxy-2-naphthoyl-CoA. 2-Succinylbenzoyl-CoA <=> 1,4-Dihydroxy-2-naphthoyl-CoA + H2O (R07263, EC 4.1.3.36). Catalysed by naphthoate synthase: DCS32_00940.
Step 7: 1,4-Dihydroxy-2-naphthoyl-CoA => 1,4-Dihydroxy-2-naphthoate. 1,4-Dihydroxy-2-naphthoyl-CoA + H2O <=> 1,4-Dihydroxy-2-naphthoate + CoA (R07262, EC 3.1.2.28). Catalysed by 1,4-dihydroxy-2-naphthoyl-CoA hydrolase: DCS32_00975.
Step 8: 1,4-Dihydroxy-2-naphthoate + all-trans-Polyprenyl diphosphate => Demethylmenaquinol. all-trans-Polyprenyl diphosphate + 1,4-Dihydroxy-2-naphthoate <=> Demethylmenaquinol + Diphosphate + CO2 (R10757, EC 2.5.1.74). Catalysed by 1,4-dihydroxy-2-naphthoate polyprenyltransferase: menA (DCS32_01035).
Step 9: Demethylmenaquinol => Menaquinol. Demethylmenaquinol + S-Adenosyl-L-methionine <=> Menaquinol + S-Adenosyl-L-homocysteine (R09736, EC 2.1.1.163). Catalysed by demethylmenaquinone methyltransferase / 2-methoxy-6-polyprenyl-1,4-benzoquinol methylase: DCS32_09675.

Reaction sequence 13 (genes listed for only part of it)
Step 1: Sulfur-carrier protein => Adenylyl-[sulfur-carrier protein]. Reaction R07459. No gene is listed for this step.
Step 2: Adenylyl-[sulfur-carrier protein] => Thiocarboxy-[sulfur-carrier protein]. Reaction R07461. No gene is listed for this step.
Step 3: New starting compound: L-Tyrosine => Iminoglycine. L-Tyrosine + S-Adenosyl-L-methionine + Reduced acceptor <=> Iminoglycine + 4-Cresol + 5'-Deoxyadenosine + L-Methionine + Acceptor (R10246, EC 4.1.99.19). Catalysed by 2-iminoacetate synthase: thiH (DCS32_13930).
Step 4: 1-Deoxy-D-xylulose 5-phosphate + Iminoglycine + Thiocarboxy-[sulfur-carrier protein] => 2-[(2R,5Z)-2-Carboxy-4-methylthiazol-5(2H)-ylidene]ethyl phosphate. 1-Deoxy-D-xylulose 5-phosphate + Iminoglycine + Thiocarboxy-[sulfur-carrier protein] <=> 2-[(2R,5Z)-2-Carboxy-4-methylthiazol-5(2H)-ylidene]ethyl phosphate + Sulfur-carrier protein + 2 H2O (R10247, EC 2.8.1.10). Catalysed by thiazole synthase: DCS32_13935.
Step 5: 2-[(2R,5Z)-2-Carboxy-4-methylthiazol-5(2H)-ylidene]ethyl phosphate => 2-(2-Carboxy-4-methylthiazol-5-yl)ethyl phosphate. Reaction R09977. No gene is listed for this step.
Step 6: New starting compound: Aminoimidazole ribotide => 4-Amino-2-methyl-5-(phosphooxymethyl)pyrimidine. Aminoimidazole ribotide + S-Adenosyl-L-methionine <=> 4-Amino-2-methyl-5-(phosphooxymethyl)pyrimidine + 5'-Deoxyadenosine + L-Methionine + Formate + CO (R03472, EC 4.1.99.17). Catalysed by phosphomethylpyrimidine synthase: DCS32_13955.
Step 7: 4-Amino-2-methyl-5-(phosphooxymethyl)pyrimidine => 4-Amino-5-hydroxymethyl-2-methylpyrimidine diphosphate. ATP + 4-Amino-2-methyl-5-(phosphooxymethyl)pyrimidine <=> ADP + 4-Amino-5-hydroxymethyl-2-methylpyrimidine diphosphate (R04509, EC 2.7.4.7). Catalysed by hydroxymethylpyrimidine/phosphomethylpyrimidine kinase: DCS32_13945.
Step 8: 4-Amino-5-hydroxymethyl-2-methylpyrimidine diphosphate + 2-(2-Carboxy-4-methylthiazol-5-yl)ethyl phosphate => Thiamin monophosphate. 4-Amino-5-hydroxymethyl-2-methylpyrimidine diphosphate + 2-(2-Carboxy-4-methylthiazol-5-yl)ethyl phosphate <=> Thiamin monophosphate + Diphosphate + CO2 (R10712, EC 2.5.1.3). Catalysed by thiamine-phosphate pyrophosphorylase: DCS32_07520, thiE (DCS32_13895), thiE (DCS32_13940), DCS32_13950.
Step 9: Thiamin monophosphate => Thiamin diphosphate. ATP + Thiamin monophosphate <=> ADP + Thiamin diphosphate (R00617, EC 2.7.4.16). Catalysed by thiamine-monophosphate kinase: thiL (DCS32_04420).

Reaction sequence 14
Step 1: L-Glutamine => Carbamoyl phosphate. 2 ATP + L-Glutamine + HCO3- + H2O <=> 2 ADP + Orthophosphate + L-Glutamate + Carbamoyl phosphate (R00575, EC 6.3.5.5). Catalysed by carbamoyl-phosphate synthase large subunit: DCS32_00695; carbamoyl-phosphate synthase small subunit: DCS32_02540.
Step 2: Carbamoyl phosphate => N-Carbamoyl-L-aspartate. Carbamoyl phosphate + L-Aspartate <=> Orthophosphate + N-Carbamoyl-L-aspartate (R01397, EC 2.1.3.2). Catalysed by aspartate carbamoyltransferase catalytic subunit: DCS32_13045.
Step 3: N-Carbamoyl-L-aspartate => (S)-Dihydroorotate. (S)-Dihydroorotate + H2O <=> N-Carbamoyl-L-aspartate (R01993, EC 3.5.2.3). Catalysed by dihydroorotase: DCS32_04625, DCS32_14120.
Step 4: (S)-Dihydroorotate => Orotate. (S)-Dihydroorotate + Quinone <=> Orotate + Hydroquinone (R01868, EC 1.3.5.2). Catalysed by dihydroorotate dehydrogenase: DCS32_13025.
Step 5: Orotate + 5-Phospho-alpha-D-ribose 1-diphosphate => Orotidine 5'-phosphate. Orotidine 5'-phosphate + Diphosphate <=> Orotate + 5-Phospho-alpha-D-ribose 1-diphosphate (R01870, EC 2.4.2.10). Catalysed by orotate phosphoribosyltransferase: DCS32_02025.
Step 6: Orotidine 5'-phosphate => UMP. Orotidine 5'-phosphate <=> UMP + CO2 (R00965, EC 4.1.1.23). Catalysed by orotidine-5'-phosphate decarboxylase: pyrF (DCS32_11560).

Reaction sequence 15 (genes listed for only part of it)
Step 1: Tetrahydrofolate => 5,10-Methylenetetrahydrofolate. 5,10-Methylenetetrahydrofolate + Glycine + H2O <=> Tetrahydrofolate + L-Serine (R00945, EC 2.1.2.1). Catalysed by glycine hydroxymethyltransferase: glyA (DCS32_15205).
Step 2: 5,10-Methylenetetrahydrofolate <=> 5,10-Methenyltetrahydrofolate. 5,10-Methylenetetrahydrofolate + NADP+ <=> 5,10-Methenyltetrahydrofolate + NADPH (R01220, EC 1.5.1.5). Catalysed by methylenetetrahydrofolate dehydrogenase (NADP+) / methenyltetrahydrofolate cyclohydrolase: DCS32_12145.
Step 3: 5,10-Methenyltetrahydrofolate <=> 10-Formyltetrahydrofolate. 5,10-Methenyltetrahydrofolate + H2O <=> 10-Formyltetrahydrofolate + H+ (R01655, EC 3.5.4.9). Catalysed by methylenetetrahydrofolate dehydrogenase (NADP+) / methenyltetrahydrofolate cyclohydrolase: DCS32_12145.
Step 4: 10-Formyltetrahydrofolate => Tetrahydrofolate. Reaction R00943. No gene is listed for this step.

Further reactions
2-Methoxy-6-all-trans-polyprenyl-1,4-benzoquinol => 5-Methoxy-2-methyl-3-(all-trans-polyprenyl)benzene-1,4-diol. S-Adenosyl-L-methionine + 2-Methoxy-6-all-trans-polyprenyl-1,4-benzoquinol <=> S-Adenosyl-L-homocysteine + 5-Methoxy-2-methyl-3-(all-trans-polyprenyl)benzene-1,4-diol (R09737, EC 2.1.1.201). Catalysed by demethylmenaquinone methyltransferase / 2-methoxy-6-polyprenyl-1,4-benzoquinol methylase: DCS32_09675.
Cob(II)yrinate a,c diamide => Adenosyl cobyrinate a,c diamide. 2 ATP + 2 Cob(II)yrinate a,c diamide + [Reduced NADPH---hemoprotein reductase] <=> 2 Triphosphate + 2 Adenosyl cobyrinate a,c diamide + [Oxidized NADPH---hemoprotein reductase] (R12184, EC 2.5.1.17). Catalysed by cob(I)alamin adenosyltransferase: DCS32_01600.
Coproporphyrin III => Fe-coproporphyrin III. Fe-coproporphyrin III + 2 H+ <=> Coproporphyrin III + Fe2+ (R11329, EC 4.99.1.9). Catalysed by protoporphyrin/coproporphyrin ferrochelatase: DCS32_06765.
Glycine => Iminoglycine. Glycine + Oxygen <=> Iminoglycine + Hydrogen peroxide (R07463, EC 1.4.3.19). Catalysed by glycine oxidase: DCS32_03435.
D-Fructose 6-phosphate => D-Mannose 6-phosphate. D-Mannose 6-phosphate <=> D-Fructose 6-phosphate (R00772, EC 5.3.1.8). Catalysed by mannose-6-phosphate isomerase: DCS32_04245, DCS32_15615.
UDP-glucose => UDP-glucuronate. UDP-glucose + H2O + 2 NAD+ <=> UDP-glucuronate + 2 NADH + 2 H+ (R00286, EC 1.1.1.22). Catalysed by UDPglucose 6-dehydrogenase: DCS32_13440.
L-Gulono-1,4-lactone => Ascorbate. L-Gulono-1,4-lactone + Oxygen <=> Ascorbate + Hydrogen peroxide (R10053, EC 1.1.3.8). Catalysed by L-gulonolactone oxidase: DCS32_01750.
2-Oxo-3-hydroxy-4-phosphobutanoate <=> O-Phospho-4-hydroxy-L-threonine. O-Phospho-4-hydroxy-L-threonine + 2-Oxoglutarate <=> 2-Oxo-3-hydroxy-4-phosphobutanoate + L-Glutamate (R05085, EC 2.6.1.52). Catalysed by phosphoserine aminotransferase: DCS32_15055.
3-Amino-2-oxopropyl phosphate => Pyridoxine phosphate. 3-Amino-2-oxopropyl phosphate + 1-Deoxy-D-xylulose 5-phosphate <=> Pyridoxine phosphate + Orthophosphate + 2 H2O (R05838, EC 2.6.99.2). Catalysed by pyridoxine 5-phosphate synthase: DCS32_07855.
Pyridoxine phosphate => Pyridoxal phosphate. Pyridoxine phosphate + Oxygen <=> Hydrogen peroxide + Pyridoxal phosphate (R00278, EC 1.4.3.5). Catalysed by pyridoxamine 5'-phosphate oxidase: DCS32_08560, pdxH (DCS32_13065).
Thiamin monophosphate => Thiamine. Thiamin monophosphate + H2O <=> Thiamine + Orthophosphate (R02135, EC 3.1.3.1). Catalysed by alkaline phosphatase: DCS32_09240.
3-Aminopropanal => beta-Alanine. 3-Aminopropanal + NAD+ + H2O <=> beta-Alanine + NADH + H+ (R00904, EC 1.2.1.3). Catalysed by aldehyde dehydrogenase (NAD+): DCS32_10435.
8-Amino-7-(carboxyamino)nonanoate => Dethiobiotin. 8-Amino-7-(carboxyamino)nonanoate + ATP <=> Dethiobiotin + ADP + Orthophosphate (R12934, EC 6.3.3.3). Catalysed by dethiobiotin synthetase: bioD.
Chorismate => 4-Amino-4-deoxychorismate. Chorismate + L-Glutamine <=> 4-Amino-4-deoxychorismate + L-Glutamate (R01716, EC 2.6.1.85). Catalysed by para-aminobenzoate synthetase component I: pabB (DCS32_11080).
Phylloquinol => Vitamin K1 epoxide. Gla protein + Vitamin K1 epoxide + H2O <=> Gla protein precursor + Phylloquinol + CO2 + Oxygen (R05144, EC 4.1.1.90). Catalysed by vitamin K-dependent gamma-carboxylase: DCS32_07030.
Heme => Heme O. Heme + H2O + trans,trans-Farnesyl diphosphate <=> Heme O + Diphosphate (R07411, EC 2.5.1.141). Catalysed by heme o synthase: cyoE (DCS32_04035).
Heme O => Heme A. Heme O + H2O + 2 Acceptor <=> Heme A + 2 Reduced acceptor (R07412, EC 1.17.99.9). Catalysed by heme a synthase: DCS32_12475.
GTP => 7,8-Dihydroneopterin 3'-triphosphate. GTP + H2O <=> 7,8-Dihydroneopterin 3'-triphosphate + Formate (R00424, EC 3.5.4.16). Catalysed by GTP cyclohydrolase IA: DCS32_10130, folE.
7,8-Dihydroneopterin 3'-triphosphate => 6-Pyruvoyltetrahydropterin. 7,8-Dihydroneopterin 3'-triphosphate <=> 6-Pyruvoyltetrahydropterin + Triphosphate (R04286, EC 4.2.3.12). Catalysed by 6-pyruvoyltetrahydropterin/6-carboxytetrahydropterin synthase: DCS32_06600, DCS32_11840.
4-Methyl-5-(2-phosphooxyethyl)thiazole + 4-Amino-5-hydroxymethyl-2-methylpyrimidine diphosphate => Thiamin monophosphate. 4-Amino-5-hydroxymethyl-2-methylpyrimidine diphosphate + 4-Methyl-5-(2-phosphooxyethyl)thiazole <=> Diphosphate + Thiamin monophosphate (R03223, EC 2.5.1.3). Catalysed by thiamine-phosphate pyrophosphorylase: DCS32_07520, thiE, DCS32_13950.
Menaquinol => 2,3-Epoxymenaquinone. 2,3-Epoxymenaquinone + Gla protein + H2O <=> Menaquinol + Gla protein precursor + CO2 + Oxygen (R09991, EC 4.1.1.90). Catalysed by vitamin K-dependent gamma-carboxylase: DCS32_07030.
NAD+ => NADP+. ATP + NAD+ <=> ADP + NADP+ (R00104, EC 2.7.1.23). Catalysed by NAD+ kinase: DCS32_07845.
Dihydrofolate <=> Folate. Dihydrofolate + NAD+ <=> Folate + NADH + H+ (R02235, EC 1.5.1.3). Catalysed by dihydrofolate reductase: DCS32_08090.
Folate => Tetrahydrofolate. Tetrahydrofolate + 2 NAD+ <=> Folate + 2 NADH + 2 H+ (R00937, EC 1.5.1.3). Catalysed by dihydrofolate reductase: DCS32_08090.
Tetrahydrofolate <=> THF-L-glutamate. ATP + Tetrahydrofolate + L-Glutamate <=> ADP + Orthophosphate + THF-L-glutamate (R00942, EC 6.3.2.17). Catalysed by dihydrofolate synthase / folylpolyglutamate synthase: DCS32_09080.
Folate => Tetrahydrofolate. Tetrahydrofolate + 2 NADP+ <=> Folate + 2 NADPH + 2 H+ (R00940, EC 1.5.1.3). Catalysed by dihydrofolate reductase: DCS32_08090.
Dihydrofolate <=> Folate. Dihydrofolate + NADP+ <=> Folate + NADPH + H+ (R02236, EC 1.5.1.3). Catalysed by dihydrofolate reductase: DCS32_08090.
UDP-glucuronate <=> UDP-D-galacturonate (R01385, EC 5.1.3.6). Catalysed by UDP-glucuronate 4-epimerase: DCS32_13435.
4-Amino-5-hydroxymethyl-2-methylpyrimidine => 4-Amino-2-methyl-5-(phosphooxymethyl)pyrimidine. ATP + 4-Amino-5-hydroxymethyl-2-methylpyrimidine <=> ADP + 4-Amino-2-methyl-5-(phosphooxymethyl)pyrimidine (R03471, EC 2.7.1.49). Catalysed by hydroxymethylpyrimidine/phosphomethylpyrimidine kinase: DCS32_13945.
Enzyme N6-(dihydrolipoyl)lysine <=> Enzyme N6-(lipoyl)lysine. Enzyme N6-(dihydrolipoyl)lysine + NAD+ <=> Enzyme N6-(lipoyl)lysine + NADH + H+ (R07618, EC 1.8.1.4). Catalysed by dihydrolipoyl dehydrogenase: lpdA (DCS32_10765), lpdA (DCS32_12455).
L-Methionine => S-Adenosyl-L-methionine. Orthophosphate + Diphosphate + S-Adenosyl-L-methionine <=> ATP + L-Methionine + H2O (R00177, EC 2.5.1.6). Catalysed by S-adenosylmethionine synthetase: DCS32_08260.
Cob(I)alamin => Cobamide coenzyme. ATP + Cob(I)alamin <=> Triphosphate + Cobamide coenzyme (R01492, EC 2.5.1.17). Catalysed by cob(I)alamin adenosyltransferase: DCS32_01600.
3-(4-Hydroxyphenyl)pyruvate => Homogentisate. 3-(4-Hydroxyphenyl)pyruvate + Oxygen <=> Homogentisate + CO2 (R02521, EC 1.13.11.27). Catalysed by 4-hydroxyphenylpyruvate dioxygenase: hppD (DCS32_07615).
L-Cysteine => [Enzyme]-S-sulfanylcysteine. [Enzyme]-cysteine + L-Cysteine <=> [Enzyme]-S-sulfanylcysteine + L-Alanine (R07460, EC 2.8.1.7). Catalysed by cysteine desulfurase: DCS32_01110.
7,8-Dihydrobiopterin => Tetrahydrobiopterin. Tetrahydrobiopterin + NADP+ <=> 7,8-Dihydrobiopterin + NADPH + H+ (R11765, EC 1.5.1.3). Catalysed by dihydrofolate reductase: DCS32_08090.
THF-polyglutamate <=> THF-polyglutamate. ATP + THF-polyglutamate(n) + L-Glutamate <=> ADP + Orthophosphate + THF-polyglutamate(n+1) (R04241, EC 6.3.2.17). Catalysed by dihydrofolate synthase / folylpolyglutamate synthase: DCS32_09080.

Name of this pathway: Biosynthesis of cofactors - Dokdonia sp. Dokd-P16
KEGG pathway dod01240
Class: Pathway map

Modules complete in this genome
Adenine ribonucleotide biosynthesis, IMP => ADP,ATP (M00049)
Pyrimidine ribonucleotide biosynthesis, UMP => UDP/UTP,CDP/CTP (M00052)
Pantothenate biosynthesis, valine/L-aspartate => pantothenate (M00119)
Coenzyme A biosynthesis, pantothenate => CoA (M00120)
Heme biosynthesis, plants and bacteria, glutamate => heme (M00121)
Biotin biosynthesis, pimeloyl-ACP/CoA => biotin (M00123)
Lipoic acid biosynthesis, plants and bacteria, octanoyl-ACP => dihydrolipoyl-E2/H (M00881)
NAD biosynthesis, tryptophan => quinolinate => NAD (M00912)
